modelPP_Inulinase (edkerk/pcSecYeastSpecies): Reactions with no subsystem (part 106 of 128)
Organism: Komagataella phaffii GS115
18092 reactions and 849 genes.

16019. r_PAS_chr4_0178_peptide_translation
   2478 H2O + 1239 ATP + 1239 GTP + 21 L-Tyrosyl-tRNA(Tyr) + 33 L-Alanyl-tRNA(Ala) + 30 L-Arginyl-tRNA(Arg) + 29 L-Asparaginyl-tRNA(Asn) + 14 L-Cysteinyl-tRNA(Cys) + 28 L-Glutaminyl-tRNA(Gln) + 34 Glycyl-tRNA(Gly) + 18 L-Histidyl-tRNA(His) + 28 L-Isoleucyl-tRNA(Ile) + 49 L-Leucyl-tRNA(Leu) + 61 L-Lysine-tRNA (Lys) + 12 L-Methionyl-tRNA (Met) + 21 L-Phenylalanyl-tRNA(Phe) + 34 L-Prolyl-tRNA(Pro) + 44 L-Seryl-tRNA(Ser) + 34 L-Threonyl-tRNA(Thr) + 9 L-Tryptophanyl-tRNA(Trp) + 38 L-Valyl-tRNA(Val) + 40 L-Aspartyl-tRNA(Asp) + 42 L-Glutamyl-tRNA(Glu) → 2478 H+ + 2478 Phosphate + 1239 ADP + 1239 GDP + 21 tRNA(Tyr) + 33 tRNA(Ala) + 30 tRNA(Arg) + 29 tRNA(Asn) + 14 tRNA(Cys) + 28 tRNA(Gln) + 34 tRNA(Gly) + 18 tRNA(His) + 28 tRNA(Ile) + 49 tRNA(Leu) + 61 tRNA(Lys) + 12 tRNA(Met) + 21 tRNA(Phe) + 34 tRNA(Pro) + 44 tRNA(Ser) + 34 tRNA(Thr) + 9 tRNA(Trp) + 38 tRNA(Val) + 40 tRNA(Asp) + 42 tRNA (Glu) + PAS_chr4_0178_peptide  (cytoplasm)

16020. r_PAS_chr4_0191_peptide_translation
   2330 H2O + 1165 ATP + 1165 GTP + 22 L-Tyrosyl-tRNA(Tyr) + 40 L-Alanyl-tRNA(Ala) + 26 L-Arginyl-tRNA(Arg) + 27 L-Asparaginyl-tRNA(Asn) + 6 L-Cysteinyl-tRNA(Cys) + 18 L-Glutaminyl-tRNA(Gln) + 31 Glycyl-tRNA(Gly) + 16 L-Histidyl-tRNA(His) + 36 L-Isoleucyl-tRNA(Ile) + 58 L-Leucyl-tRNA(Leu) + 41 L-Lysine-tRNA (Lys) + 16 L-Methionyl-tRNA (Met) + 19 L-Phenylalanyl-tRNA(Phe) + 36 L-Prolyl-tRNA(Pro) + 26 L-Seryl-tRNA(Ser) + 39 L-Threonyl-tRNA(Thr) + 9 L-Tryptophanyl-tRNA(Trp) + 42 L-Valyl-tRNA(Val) + 43 L-Aspartyl-tRNA(Asp) + 31 L-Glutamyl-tRNA(Glu) → 2330 H+ + 2330 Phosphate + 1165 ADP + 1165 GDP + 22 tRNA(Tyr) + 40 tRNA(Ala) + 26 tRNA(Arg) + 27 tRNA(Asn) + 6 tRNA(Cys) + 18 tRNA(Gln) + 31 tRNA(Gly) + 16 tRNA(His) + 36 tRNA(Ile) + 58 tRNA(Leu) + 41 tRNA(Lys) + 16 tRNA(Met) + 19 tRNA(Phe) + 36 tRNA(Pro) + 26 tRNA(Ser) + 39 tRNA(Thr) + 9 tRNA(Trp) + 42 tRNA(Val) + 43 tRNA(Asp) + 31 tRNA (Glu) + PAS_chr4_0191_peptide  (cytoplasm)

16021. r_PAS_chr4_0196_peptide_translation
   2050 H2O + 1025 ATP + 1025 GTP + 12 L-Tyrosyl-tRNA(Tyr) + 28 L-Alanyl-tRNA(Ala) + 23 L-Arginyl-tRNA(Arg) + 30 L-Asparaginyl-tRNA(Asn) + 2 L-Cysteinyl-tRNA(Cys) + 16 L-Glutaminyl-tRNA(Gln) + 31 Glycyl-tRNA(Gly) + 13 L-Histidyl-tRNA(His) + 32 L-Isoleucyl-tRNA(Ile) + 47 L-Leucyl-tRNA(Leu) + 36 L-Lysine-tRNA (Lys) + 8 L-Methionyl-tRNA (Met) + 26 L-Phenylalanyl-tRNA(Phe) + 21 L-Prolyl-tRNA(Pro) + 47 L-Seryl-tRNA(Ser) + 32 L-Threonyl-tRNA(Thr) + 8 L-Tryptophanyl-tRNA(Trp) + 34 L-Valyl-tRNA(Val) + 29 L-Aspartyl-tRNA(Asp) + 37 L-Glutamyl-tRNA(Glu) → 2050 H+ + 2050 Phosphate + 1025 ADP + 1025 GDP + 12 tRNA(Tyr) + 28 tRNA(Ala) + 23 tRNA(Arg) + 30 tRNA(Asn) + 2 tRNA(Cys) + 16 tRNA(Gln) + 31 tRNA(Gly) + 13 tRNA(His) + 32 tRNA(Ile) + 47 tRNA(Leu) + 36 tRNA(Lys) + 8 tRNA(Met) + 26 tRNA(Phe) + 21 tRNA(Pro) + 47 tRNA(Ser) + 32 tRNA(Thr) + 8 tRNA(Trp) + 34 tRNA(Val) + 29 tRNA(Asp) + 37 tRNA (Glu) + PAS_chr4_0196_peptide  (cytoplasm)

16022. r_PAS_chr4_0197_peptide_translation
   1606 H2O + 803 ATP + 803 GTP + 9 L-Tyrosyl-tRNA(Tyr) + 37 L-Alanyl-tRNA(Ala) + 13 L-Arginyl-tRNA(Arg) + 24 L-Asparaginyl-tRNA(Asn) + 6 L-Cysteinyl-tRNA(Cys) + 9 L-Glutaminyl-tRNA(Gln) + 13 Glycyl-tRNA(Gly) + 9 L-Histidyl-tRNA(His) + 21 L-Isoleucyl-tRNA(Ile) + 38 L-Leucyl-tRNA(Leu) + 34 L-Lysine-tRNA (Lys) + 13 L-Methionyl-tRNA (Met) + 31 L-Phenylalanyl-tRNA(Phe) + 10 L-Prolyl-tRNA(Pro) + 25 L-Seryl-tRNA(Ser) + 14 L-Threonyl-tRNA(Thr) + 6 L-Tryptophanyl-tRNA(Trp) + 23 L-Valyl-tRNA(Val) + 30 L-Aspartyl-tRNA(Asp) + 36 L-Glutamyl-tRNA(Glu) → 1606 H+ + 1606 Phosphate + 803 ADP + 803 GDP + 9 tRNA(Tyr) + 37 tRNA(Ala) + 13 tRNA(Arg) + 24 tRNA(Asn) + 6 tRNA(Cys) + 9 tRNA(Gln) + 13 tRNA(Gly) + 9 tRNA(His) + 21 tRNA(Ile) + 38 tRNA(Leu) + 34 tRNA(Lys) + 13 tRNA(Met) + 31 tRNA(Phe) + 10 tRNA(Pro) + 25 tRNA(Ser) + 14 tRNA(Thr) + 6 tRNA(Trp) + 23 tRNA(Val) + 30 tRNA(Asp) + 36 tRNA (Glu) + PAS_chr4_0197_peptide  (cytoplasm)

16023. r_PAS_chr4_0198_peptide_translation
   826 H2O + 413 ATP + 413 GTP + 12 L-Tyrosyl-tRNA(Tyr) + 18 L-Alanyl-tRNA(Ala) + 3 L-Arginyl-tRNA(Arg) + 11 L-Asparaginyl-tRNA(Asn) + 5 L-Glutaminyl-tRNA(Gln) + 16 Glycyl-tRNA(Gly) + 7 L-Histidyl-tRNA(His) + 13 L-Isoleucyl-tRNA(Ile) + 24 L-Leucyl-tRNA(Leu) + 10 L-Lysine-tRNA (Lys) + 8 L-Methionyl-tRNA (Met) + 14 L-Phenylalanyl-tRNA(Phe) + 8 L-Prolyl-tRNA(Pro) + 10 L-Seryl-tRNA(Ser) + 14 L-Threonyl-tRNA(Thr) + 6 L-Tryptophanyl-tRNA(Trp) + 6 L-Valyl-tRNA(Val) + 10 L-Aspartyl-tRNA(Asp) + 11 L-Glutamyl-tRNA(Glu) → 826 H+ + 826 Phosphate + 413 ADP + 413 GDP + 12 tRNA(Tyr) + 18 tRNA(Ala) + 3 tRNA(Arg) + 11 tRNA(Asn) + 5 tRNA(Gln) + 16 tRNA(Gly) + 7 tRNA(His) + 13 tRNA(Ile) + 24 tRNA(Leu) + 10 tRNA(Lys) + 8 tRNA(Met) + 14 tRNA(Phe) + 8 tRNA(Pro) + 10 tRNA(Ser) + 14 tRNA(Thr) + 6 tRNA(Trp) + 6 tRNA(Val) + 10 tRNA(Asp) + 11 tRNA (Glu) + PAS_chr4_0198_peptide  (cytoplasm)

16024. r_PAS_chr4_0210_peptide_translation
   1222 H2O + 611 ATP + 611 GTP + 12 L-Tyrosyl-tRNA(Tyr) + 36 L-Alanyl-tRNA(Ala) + 15 L-Arginyl-tRNA(Arg) + 12 L-Asparaginyl-tRNA(Asn) + 2 L-Cysteinyl-tRNA(Cys) + 8 L-Glutaminyl-tRNA(Gln) + 34 Glycyl-tRNA(Gly) + 14 L-Isoleucyl-tRNA(Ile) + 27 L-Leucyl-tRNA(Leu) + 25 L-Lysine-tRNA (Lys) + 12 L-Methionyl-tRNA (Met) + 23 L-Phenylalanyl-tRNA(Phe) + 6 L-Prolyl-tRNA(Pro) + 18 L-Seryl-tRNA(Ser) + 14 L-Threonyl-tRNA(Thr) + 5 L-Tryptophanyl-tRNA(Trp) + 19 L-Valyl-tRNA(Val) + 15 L-Aspartyl-tRNA(Asp) + 8 L-Glutamyl-tRNA(Glu) → 1222 H+ + 1222 Phosphate + 611 ADP + 611 GDP + 12 tRNA(Tyr) + 36 tRNA(Ala) + 15 tRNA(Arg) + 12 tRNA(Asn) + 2 tRNA(Cys) + 8 tRNA(Gln) + 34 tRNA(Gly) + 14 tRNA(Ile) + 27 tRNA(Leu) + 25 tRNA(Lys) + 12 tRNA(Met) + 23 tRNA(Phe) + 6 tRNA(Pro) + 18 tRNA(Ser) + 14 tRNA(Thr) + 5 tRNA(Trp) + 19 tRNA(Val) + 15 tRNA(Asp) + 8 tRNA (Glu) + PAS_chr4_0210_peptide  (cytoplasm)

16025. r_PAS_chr4_0212_peptide_translation
   874 H2O + 437 ATP + 437 GTP + 6 L-Tyrosyl-tRNA(Tyr) + 20 L-Alanyl-tRNA(Ala) + 9 L-Arginyl-tRNA(Arg) + 11 L-Asparaginyl-tRNA(Asn) + 3 L-Glutaminyl-tRNA(Gln) + 19 Glycyl-tRNA(Gly) + L-Histidyl-tRNA(His) + 12 L-Isoleucyl-tRNA(Ile) + 20 L-Leucyl-tRNA(Leu) + 20 L-Lysine-tRNA (Lys) + 2 L-Methionyl-tRNA (Met) + 11 L-Phenylalanyl-tRNA(Phe) + 6 L-Prolyl-tRNA(Pro) + 15 L-Seryl-tRNA(Ser) + 6 L-Threonyl-tRNA(Thr) + L-Tryptophanyl-tRNA(Trp) + 26 L-Valyl-tRNA(Val) + 13 L-Aspartyl-tRNA(Asp) + 17 L-Glutamyl-tRNA(Glu) → 874 H+ + 874 Phosphate + 437 ADP + 437 GDP + 6 tRNA(Tyr) + 20 tRNA(Ala) + 9 tRNA(Arg) + 11 tRNA(Asn) + 3 tRNA(Gln) + 19 tRNA(Gly) + tRNA(His) + 12 tRNA(Ile) + 20 tRNA(Leu) + 20 tRNA(Lys) + 2 tRNA(Met) + 11 tRNA(Phe) + 6 tRNA(Pro) + 15 tRNA(Ser) + 6 tRNA(Thr) + tRNA(Trp) + 26 tRNA(Val) + 13 tRNA(Asp) + 17 tRNA (Glu) + PAS_chr4_0212_peptide  (cytoplasm)

16026. r_PAS_chr4_0213_peptide_translation
   1014 H2O + 507 ATP + 507 GTP + 9 L-Tyrosyl-tRNA(Tyr) + 20 L-Alanyl-tRNA(Ala) + 9 L-Arginyl-tRNA(Arg) + 9 L-Asparaginyl-tRNA(Asn) + 3 L-Cysteinyl-tRNA(Cys) + 8 L-Glutaminyl-tRNA(Gln) + 23 Glycyl-tRNA(Gly) + 4 L-Histidyl-tRNA(His) + 13 L-Isoleucyl-tRNA(Ile) + 25 L-Leucyl-tRNA(Leu) + 19 L-Lysine-tRNA (Lys) + 6 L-Methionyl-tRNA (Met) + 9 L-Phenylalanyl-tRNA(Phe) + 6 L-Prolyl-tRNA(Pro) + 24 L-Seryl-tRNA(Ser) + 13 L-Threonyl-tRNA(Thr) + L-Tryptophanyl-tRNA(Trp) + 24 L-Valyl-tRNA(Val) + 12 L-Aspartyl-tRNA(Asp) + 16 L-Glutamyl-tRNA(Glu) → 1014 H+ + 1014 Phosphate + 507 ADP + 507 GDP + 9 tRNA(Tyr) + 20 tRNA(Ala) + 9 tRNA(Arg) + 9 tRNA(Asn) + 3 tRNA(Cys) + 8 tRNA(Gln) + 23 tRNA(Gly) + 4 tRNA(His) + 13 tRNA(Ile) + 25 tRNA(Leu) + 19 tRNA(Lys) + 6 tRNA(Met) + 9 tRNA(Phe) + 6 tRNA(Pro) + 24 tRNA(Ser) + 13 tRNA(Thr) + tRNA(Trp) + 24 tRNA(Val) + 12 tRNA(Asp) + 16 tRNA (Glu) + PAS_chr4_0213_peptide  (cytoplasm)

16027. r_PAS_chr4_0219_peptide_translation
   878 H2O + 439 ATP + 439 GTP + 5 L-Tyrosyl-tRNA(Tyr) + 18 L-Alanyl-tRNA(Ala) + 9 L-Arginyl-tRNA(Arg) + 13 L-Asparaginyl-tRNA(Asn) + 4 L-Cysteinyl-tRNA(Cys) + 11 L-Glutaminyl-tRNA(Gln) + 11 Glycyl-tRNA(Gly) + 3 L-Histidyl-tRNA(His) + 12 L-Isoleucyl-tRNA(Ile) + 15 L-Leucyl-tRNA(Leu) + 15 L-Lysine-tRNA (Lys) + 3 L-Methionyl-tRNA (Met) + 9 L-Phenylalanyl-tRNA(Phe) + 4 L-Prolyl-tRNA(Pro) + 19 L-Seryl-tRNA(Ser) + 17 L-Threonyl-tRNA(Thr) + 2 L-Tryptophanyl-tRNA(Trp) + 16 L-Valyl-tRNA(Val) + 14 L-Aspartyl-tRNA(Asp) + 19 L-Glutamyl-tRNA(Glu) → 878 H+ + 878 Phosphate + 439 ADP + 439 GDP + 5 tRNA(Tyr) + 18 tRNA(Ala) + 9 tRNA(Arg) + 13 tRNA(Asn) + 4 tRNA(Cys) + 11 tRNA(Gln) + 11 tRNA(Gly) + 3 tRNA(His) + 12 tRNA(Ile) + 15 tRNA(Leu) + 15 tRNA(Lys) + 3 tRNA(Met) + 9 tRNA(Phe) + 4 tRNA(Pro) + 19 tRNA(Ser) + 17 tRNA(Thr) + 2 tRNA(Trp) + 16 tRNA(Val) + 14 tRNA(Asp) + 19 tRNA (Glu) + PAS_chr4_0219_peptide  (cytoplasm)

16028. r_PAS_chr4_0226_peptide_translation
   1582 H2O + 791 ATP + 791 GTP + 10 L-Tyrosyl-tRNA(Tyr) + 31 L-Alanyl-tRNA(Ala) + 18 L-Arginyl-tRNA(Arg) + 16 L-Asparaginyl-tRNA(Asn) + 3 L-Cysteinyl-tRNA(Cys) + 16 L-Glutaminyl-tRNA(Gln) + 28 Glycyl-tRNA(Gly) + 6 L-Histidyl-tRNA(His) + 35 L-Isoleucyl-tRNA(Ile) + 35 L-Leucyl-tRNA(Leu) + 38 L-Lysine-tRNA (Lys) + 6 L-Methionyl-tRNA (Met) + 13 L-Phenylalanyl-tRNA(Phe) + 20 L-Prolyl-tRNA(Pro) + 16 L-Seryl-tRNA(Ser) + 17 L-Threonyl-tRNA(Thr) + 3 L-Tryptophanyl-tRNA(Trp) + 28 L-Valyl-tRNA(Val) + 21 L-Aspartyl-tRNA(Asp) + 35 L-Glutamyl-tRNA(Glu) → 1582 H+ + 1582 Phosphate + 791 ADP + 791 GDP + 10 tRNA(Tyr) + 31 tRNA(Ala) + 18 tRNA(Arg) + 16 tRNA(Asn) + 3 tRNA(Cys) + 16 tRNA(Gln) + 28 tRNA(Gly) + 6 tRNA(His) + 35 tRNA(Ile) + 35 tRNA(Leu) + 38 tRNA(Lys) + 6 tRNA(Met) + 13 tRNA(Phe) + 20 tRNA(Pro) + 16 tRNA(Ser) + 17 tRNA(Thr) + 3 tRNA(Trp) + 28 tRNA(Val) + 21 tRNA(Asp) + 35 tRNA (Glu) + PAS_chr4_0226_peptide  (cytoplasm)

16029. r_PAS_chr4_0228_peptide_translation
   2678 H2O + 1339 ATP + 1339 GTP + 12 L-Tyrosyl-tRNA(Tyr) + 67 L-Alanyl-tRNA(Ala) + 29 L-Arginyl-tRNA(Arg) + 24 L-Asparaginyl-tRNA(Asn) + 2 L-Cysteinyl-tRNA(Cys) + 33 L-Glutaminyl-tRNA(Gln) + 49 Glycyl-tRNA(Gly) + 16 L-Histidyl-tRNA(His) + 39 L-Isoleucyl-tRNA(Ile) + 47 L-Leucyl-tRNA(Leu) + 40 L-Lysine-tRNA (Lys) + 25 L-Methionyl-tRNA (Met) + 26 L-Phenylalanyl-tRNA(Phe) + 41 L-Prolyl-tRNA(Pro) + 38 L-Seryl-tRNA(Ser) + 42 L-Threonyl-tRNA(Thr) + 8 L-Tryptophanyl-tRNA(Trp) + 57 L-Valyl-tRNA(Val) + 33 L-Aspartyl-tRNA(Asp) + 41 L-Glutamyl-tRNA(Glu) → 2678 H+ + 2678 Phosphate + 1339 ADP + 1339 GDP + 12 tRNA(Tyr) + 67 tRNA(Ala) + 29 tRNA(Arg) + 24 tRNA(Asn) + 2 tRNA(Cys) + 33 tRNA(Gln) + 49 tRNA(Gly) + 16 tRNA(His) + 39 tRNA(Ile) + 47 tRNA(Leu) + 40 tRNA(Lys) + 25 tRNA(Met) + 26 tRNA(Phe) + 41 tRNA(Pro) + 38 tRNA(Ser) + 42 tRNA(Thr) + 8 tRNA(Trp) + 57 tRNA(Val) + 33 tRNA(Asp) + 41 tRNA (Glu) + PAS_chr4_0228_peptide  (cytoplasm)

16030. r_PAS_chr4_0229_peptide_translation
   2410 H2O + 1205 ATP + 1205 GTP + 24 L-Tyrosyl-tRNA(Tyr) + 32 L-Alanyl-tRNA(Ala) + 33 L-Arginyl-tRNA(Arg) + 33 L-Asparaginyl-tRNA(Asn) + 5 L-Cysteinyl-tRNA(Cys) + 19 L-Glutaminyl-tRNA(Gln) + 32 Glycyl-tRNA(Gly) + 11 L-Histidyl-tRNA(His) + 48 L-Isoleucyl-tRNA(Ile) + 51 L-Leucyl-tRNA(Leu) + 48 L-Lysine-tRNA (Lys) + 8 L-Methionyl-tRNA (Met) + 21 L-Phenylalanyl-tRNA(Phe) + 24 L-Prolyl-tRNA(Pro) + 56 L-Seryl-tRNA(Ser) + 29 L-Threonyl-tRNA(Thr) + 5 L-Tryptophanyl-tRNA(Trp) + 30 L-Valyl-tRNA(Val) + 48 L-Aspartyl-tRNA(Asp) + 45 L-Glutamyl-tRNA(Glu) → 2410 H+ + 2410 Phosphate + 1205 ADP + 1205 GDP + 24 tRNA(Tyr) + 32 tRNA(Ala) + 33 tRNA(Arg) + 33 tRNA(Asn) + 5 tRNA(Cys) + 19 tRNA(Gln) + 32 tRNA(Gly) + 11 tRNA(His) + 48 tRNA(Ile) + 51 tRNA(Leu) + 48 tRNA(Lys) + 8 tRNA(Met) + 21 tRNA(Phe) + 24 tRNA(Pro) + 56 tRNA(Ser) + 29 tRNA(Thr) + 5 tRNA(Trp) + 30 tRNA(Val) + 48 tRNA(Asp) + 45 tRNA (Glu) + PAS_chr4_0229_peptide  (cytoplasm)

16031. r_PAS_chr4_0233_peptide_translation
   2854 H2O + 1427 ATP + 1427 GTP + 28 L-Tyrosyl-tRNA(Tyr) + 41 L-Alanyl-tRNA(Ala) + 42 L-Arginyl-tRNA(Arg) + 29 L-Asparaginyl-tRNA(Asn) + 16 L-Cysteinyl-tRNA(Cys) + 26 L-Glutaminyl-tRNA(Gln) + 44 Glycyl-tRNA(Gly) + 17 L-Histidyl-tRNA(His) + 48 L-Isoleucyl-tRNA(Ile) + 71 L-Leucyl-tRNA(Leu) + 30 L-Lysine-tRNA (Lys) + 17 L-Methionyl-tRNA (Met) + 28 L-Phenylalanyl-tRNA(Phe) + 33 L-Prolyl-tRNA(Pro) + 52 L-Seryl-tRNA(Ser) + 46 L-Threonyl-tRNA(Thr) + 11 L-Tryptophanyl-tRNA(Trp) + 46 L-Valyl-tRNA(Val) + 42 L-Aspartyl-tRNA(Asp) + 46 L-Glutamyl-tRNA(Glu) → 2854 H+ + 2854 Phosphate + 1427 ADP + 1427 GDP + 28 tRNA(Tyr) + 41 tRNA(Ala) + 42 tRNA(Arg) + 29 tRNA(Asn) + 16 tRNA(Cys) + 26 tRNA(Gln) + 44 tRNA(Gly) + 17 tRNA(His) + 48 tRNA(Ile) + 71 tRNA(Leu) + 30 tRNA(Lys) + 17 tRNA(Met) + 28 tRNA(Phe) + 33 tRNA(Pro) + 52 tRNA(Ser) + 46 tRNA(Thr) + 11 tRNA(Trp) + 46 tRNA(Val) + 42 tRNA(Asp) + 46 tRNA (Glu) + PAS_chr4_0233_peptide  (cytoplasm)

16032. r_PAS_chr4_0239_peptide_translation
   4638 H2O + 2319 ATP + 2319 GTP + 45 L-Tyrosyl-tRNA(Tyr) + 61 L-Alanyl-tRNA(Ala) + 60 L-Arginyl-tRNA(Arg) + 51 L-Asparaginyl-tRNA(Asn) + 19 L-Cysteinyl-tRNA(Cys) + 47 L-Glutaminyl-tRNA(Gln) + 83 Glycyl-tRNA(Gly) + 26 L-Histidyl-tRNA(His) + 87 L-Isoleucyl-tRNA(Ile) + 110 L-Leucyl-tRNA(Leu) + 85 L-Lysine-tRNA (Lys) + 40 L-Methionyl-tRNA (Met) + 40 L-Phenylalanyl-tRNA(Phe) + 51 L-Prolyl-tRNA(Pro) + 79 L-Seryl-tRNA(Ser) + 54 L-Threonyl-tRNA(Thr) + 4 L-Tryptophanyl-tRNA(Trp) + 77 L-Valyl-tRNA(Val) + 70 L-Aspartyl-tRNA(Asp) + 70 L-Glutamyl-tRNA(Glu) → 4638 H+ + 4638 Phosphate + 2319 ADP + 2319 GDP + 45 tRNA(Tyr) + 61 tRNA(Ala) + 60 tRNA(Arg) + 51 tRNA(Asn) + 19 tRNA(Cys) + 47 tRNA(Gln) + 83 tRNA(Gly) + 26 tRNA(His) + 87 tRNA(Ile) + 110 tRNA(Leu) + 85 tRNA(Lys) + 40 tRNA(Met) + 40 tRNA(Phe) + 51 tRNA(Pro) + 79 tRNA(Ser) + 54 tRNA(Thr) + 4 tRNA(Trp) + 77 tRNA(Val) + 70 tRNA(Asp) + 70 tRNA (Glu) + PAS_chr4_0239_peptide  (cytoplasm)

16033. r_PAS_chr4_0245_peptide_translation
   870 H2O + 435 ATP + 435 GTP + 5 L-Tyrosyl-tRNA(Tyr) + 17 L-Alanyl-tRNA(Ala) + 10 L-Arginyl-tRNA(Arg) + 9 L-Asparaginyl-tRNA(Asn) + 10 L-Glutaminyl-tRNA(Gln) + 26 Glycyl-tRNA(Gly) + 3 L-Histidyl-tRNA(His) + 10 L-Isoleucyl-tRNA(Ile) + 21 L-Leucyl-tRNA(Leu) + 12 L-Lysine-tRNA (Lys) + 5 L-Methionyl-tRNA (Met) + 16 L-Phenylalanyl-tRNA(Phe) + 8 L-Prolyl-tRNA(Pro) + 20 L-Seryl-tRNA(Ser) + 13 L-Threonyl-tRNA(Thr) + 3 L-Tryptophanyl-tRNA(Trp) + 11 L-Valyl-tRNA(Val) + 4 L-Aspartyl-tRNA(Asp) + 14 L-Glutamyl-tRNA(Glu) → 870 H+ + 870 Phosphate + 435 ADP + 435 GDP + 5 tRNA(Tyr) + 17 tRNA(Ala) + 10 tRNA(Arg) + 9 tRNA(Asn) + 10 tRNA(Gln) + 26 tRNA(Gly) + 3 tRNA(His) + 10 tRNA(Ile) + 21 tRNA(Leu) + 12 tRNA(Lys) + 5 tRNA(Met) + 16 tRNA(Phe) + 8 tRNA(Pro) + 20 tRNA(Ser) + 13 tRNA(Thr) + 3 tRNA(Trp) + 11 tRNA(Val) + 4 tRNA(Asp) + 14 tRNA (Glu) + PAS_chr4_0245_peptide  (cytoplasm)

16034. r_PAS_chr4_0247_peptide_translation
   850 H2O + 425 ATP + 425 GTP + 11 L-Tyrosyl-tRNA(Tyr) + 6 L-Alanyl-tRNA(Ala) + 11 L-Arginyl-tRNA(Arg) + 7 L-Asparaginyl-tRNA(Asn) + 2 L-Cysteinyl-tRNA(Cys) + 11 L-Glutaminyl-tRNA(Gln) + 15 Glycyl-tRNA(Gly) + 5 L-Histidyl-tRNA(His) + 17 L-Isoleucyl-tRNA(Ile) + 28 L-Leucyl-tRNA(Leu) + 14 L-Lysine-tRNA (Lys) + 6 L-Methionyl-tRNA (Met) + 6 L-Phenylalanyl-tRNA(Phe) + 12 L-Prolyl-tRNA(Pro) + 20 L-Seryl-tRNA(Ser) + 6 L-Threonyl-tRNA(Thr) + 11 L-Valyl-tRNA(Val) + 12 L-Aspartyl-tRNA(Asp) + 12 L-Glutamyl-tRNA(Glu) → 850 H+ + 850 Phosphate + 425 ADP + 425 GDP + 11 tRNA(Tyr) + 6 tRNA(Ala) + 11 tRNA(Arg) + 7 tRNA(Asn) + 2 tRNA(Cys) + 11 tRNA(Gln) + 15 tRNA(Gly) + 5 tRNA(His) + 17 tRNA(Ile) + 28 tRNA(Leu) + 14 tRNA(Lys) + 6 tRNA(Met) + 6 tRNA(Phe) + 12 tRNA(Pro) + 20 tRNA(Ser) + 6 tRNA(Thr) + 11 tRNA(Val) + 12 tRNA(Asp) + 12 tRNA (Glu) + PAS_chr4_0247_peptide  (cytoplasm)

16035. r_PAS_chr4_0248_peptide_translation
   1626 H2O + 813 ATP + 813 GTP + 17 L-Tyrosyl-tRNA(Tyr) + 37 L-Alanyl-tRNA(Ala) + 14 L-Arginyl-tRNA(Arg) + 15 L-Asparaginyl-tRNA(Asn) + 4 L-Cysteinyl-tRNA(Cys) + 13 L-Glutaminyl-tRNA(Gln) + 32 Glycyl-tRNA(Gly) + 6 L-Histidyl-tRNA(His) + 20 L-Isoleucyl-tRNA(Ile) + 36 L-Leucyl-tRNA(Leu) + 30 L-Lysine-tRNA (Lys) + 10 L-Methionyl-tRNA (Met) + 18 L-Phenylalanyl-tRNA(Phe) + 24 L-Prolyl-tRNA(Pro) + 23 L-Seryl-tRNA(Ser) + 24 L-Threonyl-tRNA(Thr) + 6 L-Tryptophanyl-tRNA(Trp) + 28 L-Valyl-tRNA(Val) + 23 L-Aspartyl-tRNA(Asp) + 26 L-Glutamyl-tRNA(Glu) → 1626 H+ + 1626 Phosphate + 813 ADP + 813 GDP + 17 tRNA(Tyr) + 37 tRNA(Ala) + 14 tRNA(Arg) + 15 tRNA(Asn) + 4 tRNA(Cys) + 13 tRNA(Gln) + 32 tRNA(Gly) + 6 tRNA(His) + 20 tRNA(Ile) + 36 tRNA(Leu) + 30 tRNA(Lys) + 10 tRNA(Met) + 18 tRNA(Phe) + 24 tRNA(Pro) + 23 tRNA(Ser) + 24 tRNA(Thr) + 6 tRNA(Trp) + 28 tRNA(Val) + 23 tRNA(Asp) + 26 tRNA (Glu) + PAS_chr4_0248_peptide  (cytoplasm)

16036. r_PAS_chr4_0254_peptide_translation
   2550 H2O + 1275 ATP + 1275 GTP + 22 L-Tyrosyl-tRNA(Tyr) + 45 L-Alanyl-tRNA(Ala) + 21 L-Arginyl-tRNA(Arg) + 31 L-Asparaginyl-tRNA(Asn) + 13 L-Cysteinyl-tRNA(Cys) + 28 L-Glutaminyl-tRNA(Gln) + 41 Glycyl-tRNA(Gly) + 12 L-Histidyl-tRNA(His) + 46 L-Isoleucyl-tRNA(Ile) + 60 L-Leucyl-tRNA(Leu) + 46 L-Lysine-tRNA (Lys) + 16 L-Methionyl-tRNA (Met) + 28 L-Phenylalanyl-tRNA(Phe) + 28 L-Prolyl-tRNA(Pro) + 47 L-Seryl-tRNA(Ser) + 29 L-Threonyl-tRNA(Thr) + 10 L-Tryptophanyl-tRNA(Trp) + 45 L-Valyl-tRNA(Val) + 34 L-Aspartyl-tRNA(Asp) + 35 L-Glutamyl-tRNA(Glu) → 2550 H+ + 2550 Phosphate + 1275 ADP + 1275 GDP + 22 tRNA(Tyr) + 45 tRNA(Ala) + 21 tRNA(Arg) + 31 tRNA(Asn) + 13 tRNA(Cys) + 28 tRNA(Gln) + 41 tRNA(Gly) + 12 tRNA(His) + 46 tRNA(Ile) + 60 tRNA(Leu) + 46 tRNA(Lys) + 16 tRNA(Met) + 28 tRNA(Phe) + 28 tRNA(Pro) + 47 tRNA(Ser) + 29 tRNA(Thr) + 10 tRNA(Trp) + 45 tRNA(Val) + 34 tRNA(Asp) + 35 tRNA (Glu) + PAS_chr4_0254_peptide  (cytoplasm)

16037. r_PAS_chr4_0255_peptide_translation
   462 H2O + 231 ATP + 231 GTP + L-Tyrosyl-tRNA(Tyr) + 12 L-Alanyl-tRNA(Ala) + 5 L-Arginyl-tRNA(Arg) + 6 L-Asparaginyl-tRNA(Asn) + 4 L-Glutaminyl-tRNA(Gln) + 3 Glycyl-tRNA(Gly) + 4 L-Histidyl-tRNA(His) + 4 L-Isoleucyl-tRNA(Ile) + 12 L-Leucyl-tRNA(Leu) + 16 L-Lysine-tRNA (Lys) + 2 L-Methionyl-tRNA (Met) + 3 L-Phenylalanyl-tRNA(Phe) + 2 L-Prolyl-tRNA(Pro) + 6 L-Seryl-tRNA(Ser) + 4 L-Threonyl-tRNA(Thr) + L-Tryptophanyl-tRNA(Trp) + 6 L-Valyl-tRNA(Val) + 8 L-Aspartyl-tRNA(Asp) + 16 L-Glutamyl-tRNA(Glu) → 462 H+ + 462 Phosphate + 231 ADP + 231 GDP + tRNA(Tyr) + 12 tRNA(Ala) + 5 tRNA(Arg) + 6 tRNA(Asn) + 4 tRNA(Gln) + 3 tRNA(Gly) + 4 tRNA(His) + 4 tRNA(Ile) + 12 tRNA(Leu) + 16 tRNA(Lys) + 2 tRNA(Met) + 3 tRNA(Phe) + 2 tRNA(Pro) + 6 tRNA(Ser) + 4 tRNA(Thr) + tRNA(Trp) + 6 tRNA(Val) + 8 tRNA(Asp) + 16 tRNA (Glu) + PAS_chr4_0255_peptide  (cytoplasm)

16038. r_PAS_chr4_0259_peptide_translation
   1982 H2O + 991 ATP + 991 GTP + 13 L-Tyrosyl-tRNA(Tyr) + 36 L-Alanyl-tRNA(Ala) + 22 L-Arginyl-tRNA(Arg) + 20 L-Asparaginyl-tRNA(Asn) + 7 L-Cysteinyl-tRNA(Cys) + 18 L-Glutaminyl-tRNA(Gln) + 30 Glycyl-tRNA(Gly) + 23 L-Histidyl-tRNA(His) + 36 L-Isoleucyl-tRNA(Ile) + 36 L-Leucyl-tRNA(Leu) + 33 L-Lysine-tRNA (Lys) + 11 L-Methionyl-tRNA (Met) + 26 L-Phenylalanyl-tRNA(Phe) + 19 L-Prolyl-tRNA(Pro) + 37 L-Seryl-tRNA(Ser) + 31 L-Threonyl-tRNA(Thr) + 16 L-Tryptophanyl-tRNA(Trp) + 36 L-Valyl-tRNA(Val) + 21 L-Aspartyl-tRNA(Asp) + 24 L-Glutamyl-tRNA(Glu) → 1982 H+ + 1982 Phosphate + 991 ADP + 991 GDP + 13 tRNA(Tyr) + 36 tRNA(Ala) + 22 tRNA(Arg) + 20 tRNA(Asn) + 7 tRNA(Cys) + 18 tRNA(Gln) + 30 tRNA(Gly) + 23 tRNA(His) + 36 tRNA(Ile) + 36 tRNA(Leu) + 33 tRNA(Lys) + 11 tRNA(Met) + 26 tRNA(Phe) + 19 tRNA(Pro) + 37 tRNA(Ser) + 31 tRNA(Thr) + 16 tRNA(Trp) + 36 tRNA(Val) + 21 tRNA(Asp) + 24 tRNA (Glu) + PAS_chr4_0259_peptide  (cytoplasm)

16039. r_PAS_chr4_0264_peptide_translation
   986 H2O + 493 ATP + 493 GTP + 8 L-Tyrosyl-tRNA(Tyr) + 21 L-Alanyl-tRNA(Ala) + 8 L-Arginyl-tRNA(Arg) + 8 L-Asparaginyl-tRNA(Asn) + 7 L-Cysteinyl-tRNA(Cys) + 8 L-Glutaminyl-tRNA(Gln) + 17 Glycyl-tRNA(Gly) + 4 L-Histidyl-tRNA(His) + 7 L-Isoleucyl-tRNA(Ile) + 30 L-Leucyl-tRNA(Leu) + 11 L-Lysine-tRNA (Lys) + 5 L-Methionyl-tRNA (Met) + 20 L-Phenylalanyl-tRNA(Phe) + 6 L-Prolyl-tRNA(Pro) + 24 L-Seryl-tRNA(Ser) + 9 L-Threonyl-tRNA(Thr) + 9 L-Tryptophanyl-tRNA(Trp) + 25 L-Valyl-tRNA(Val) + 5 L-Aspartyl-tRNA(Asp) + 14 L-Glutamyl-tRNA(Glu) → 986 H+ + 986 Phosphate + 493 ADP + 493 GDP + 8 tRNA(Tyr) + 21 tRNA(Ala) + 8 tRNA(Arg) + 8 tRNA(Asn) + 7 tRNA(Cys) + 8 tRNA(Gln) + 17 tRNA(Gly) + 4 tRNA(His) + 7 tRNA(Ile) + 30 tRNA(Leu) + 11 tRNA(Lys) + 5 tRNA(Met) + 20 tRNA(Phe) + 6 tRNA(Pro) + 24 tRNA(Ser) + 9 tRNA(Thr) + 9 tRNA(Trp) + 25 tRNA(Val) + 5 tRNA(Asp) + 14 tRNA (Glu) + PAS_chr4_0264_peptide  (cytoplasm)

16040. r_PAS_chr4_0266_peptide_translation
   2014 H2O + 1007 ATP + 1007 GTP + 24 L-Tyrosyl-tRNA(Tyr) + 28 L-Alanyl-tRNA(Ala) + 31 L-Arginyl-tRNA(Arg) + 22 L-Asparaginyl-tRNA(Asn) + 7 L-Cysteinyl-tRNA(Cys) + 22 L-Glutaminyl-tRNA(Gln) + 27 Glycyl-tRNA(Gly) + 17 L-Histidyl-tRNA(His) + 25 L-Isoleucyl-tRNA(Ile) + 40 L-Leucyl-tRNA(Leu) + 36 L-Lysine-tRNA (Lys) + 16 L-Methionyl-tRNA (Met) + 20 L-Phenylalanyl-tRNA(Phe) + 21 L-Prolyl-tRNA(Pro) + 30 L-Seryl-tRNA(Ser) + 29 L-Threonyl-tRNA(Thr) + 4 L-Tryptophanyl-tRNA(Trp) + 36 L-Valyl-tRNA(Val) + 28 L-Aspartyl-tRNA(Asp) + 40 L-Glutamyl-tRNA(Glu) → 2014 H+ + 2014 Phosphate + 1007 ADP + 1007 GDP + 24 tRNA(Tyr) + 28 tRNA(Ala) + 31 tRNA(Arg) + 22 tRNA(Asn) + 7 tRNA(Cys) + 22 tRNA(Gln) + 27 tRNA(Gly) + 17 tRNA(His) + 25 tRNA(Ile) + 40 tRNA(Leu) + 36 tRNA(Lys) + 16 tRNA(Met) + 20 tRNA(Phe) + 21 tRNA(Pro) + 30 tRNA(Ser) + 29 tRNA(Thr) + 4 tRNA(Trp) + 36 tRNA(Val) + 28 tRNA(Asp) + 40 tRNA (Glu) + PAS_chr4_0266_peptide  (cytoplasm)

16041. r_PAS_chr4_0269_peptide_translation
   3746 H2O + 1873 ATP + 1873 GTP + 14 L-Tyrosyl-tRNA(Tyr) + 37 L-Alanyl-tRNA(Ala) + 47 L-Arginyl-tRNA(Arg) + 47 L-Asparaginyl-tRNA(Asn) + 8 L-Cysteinyl-tRNA(Cys) + 50 L-Glutaminyl-tRNA(Gln) + 41 Glycyl-tRNA(Gly) + 12 L-Histidyl-tRNA(His) + 49 L-Isoleucyl-tRNA(Ile) + 101 L-Leucyl-tRNA(Leu) + 86 L-Lysine-tRNA (Lys) + 15 L-Methionyl-tRNA (Met) + 38 L-Phenylalanyl-tRNA(Phe) + 21 L-Prolyl-tRNA(Pro) + 80 L-Seryl-tRNA(Ser) + 49 L-Threonyl-tRNA(Thr) + 6 L-Tryptophanyl-tRNA(Trp) + 52 L-Valyl-tRNA(Val) + 83 L-Aspartyl-tRNA(Asp) + 100 L-Glutamyl-tRNA(Glu) → 3746 H+ + 3746 Phosphate + 1873 ADP + 1873 GDP + 14 tRNA(Tyr) + 37 tRNA(Ala) + 47 tRNA(Arg) + 47 tRNA(Asn) + 8 tRNA(Cys) + 50 tRNA(Gln) + 41 tRNA(Gly) + 12 tRNA(His) + 49 tRNA(Ile) + 101 tRNA(Leu) + 86 tRNA(Lys) + 15 tRNA(Met) + 38 tRNA(Phe) + 21 tRNA(Pro) + 80 tRNA(Ser) + 49 tRNA(Thr) + 6 tRNA(Trp) + 52 tRNA(Val) + 83 tRNA(Asp) + 100 tRNA (Glu) + PAS_chr4_0269_peptide  (cytoplasm)

16042. r_PAS_chr4_0272_peptide_translation
   2302 H2O + 1151 ATP + 1151 GTP + 13 L-Tyrosyl-tRNA(Tyr) + 52 L-Alanyl-tRNA(Ala) + 33 L-Arginyl-tRNA(Arg) + 26 L-Asparaginyl-tRNA(Asn) + 5 L-Cysteinyl-tRNA(Cys) + 14 L-Glutaminyl-tRNA(Gln) + 46 Glycyl-tRNA(Gly) + 10 L-Histidyl-tRNA(His) + 38 L-Isoleucyl-tRNA(Ile) + 56 L-Leucyl-tRNA(Leu) + 35 L-Lysine-tRNA (Lys) + 11 L-Methionyl-tRNA (Met) + 24 L-Phenylalanyl-tRNA(Phe) + 26 L-Prolyl-tRNA(Pro) + 37 L-Seryl-tRNA(Ser) + 29 L-Threonyl-tRNA(Thr) + 5 L-Tryptophanyl-tRNA(Trp) + 37 L-Valyl-tRNA(Val) + 38 L-Aspartyl-tRNA(Asp) + 40 L-Glutamyl-tRNA(Glu) → 2302 H+ + 2302 Phosphate + 1151 ADP + 1151 GDP + 13 tRNA(Tyr) + 52 tRNA(Ala) + 33 tRNA(Arg) + 26 tRNA(Asn) + 5 tRNA(Cys) + 14 tRNA(Gln) + 46 tRNA(Gly) + 10 tRNA(His) + 38 tRNA(Ile) + 56 tRNA(Leu) + 35 tRNA(Lys) + 11 tRNA(Met) + 24 tRNA(Phe) + 26 tRNA(Pro) + 37 tRNA(Ser) + 29 tRNA(Thr) + 5 tRNA(Trp) + 37 tRNA(Val) + 38 tRNA(Asp) + 40 tRNA (Glu) + PAS_chr4_0272_peptide  (cytoplasm)

16043. r_PAS_chr4_0276_peptide_translation
   1990 H2O + 995 ATP + 995 GTP + 14 L-Tyrosyl-tRNA(Tyr) + 31 L-Alanyl-tRNA(Ala) + 22 L-Arginyl-tRNA(Arg) + 22 L-Asparaginyl-tRNA(Asn) + 25 L-Glutaminyl-tRNA(Gln) + 30 Glycyl-tRNA(Gly) + 12 L-Histidyl-tRNA(His) + 24 L-Isoleucyl-tRNA(Ile) + 55 L-Leucyl-tRNA(Leu) + 41 L-Lysine-tRNA (Lys) + 15 L-Methionyl-tRNA (Met) + 27 L-Phenylalanyl-tRNA(Phe) + 22 L-Prolyl-tRNA(Pro) + 29 L-Seryl-tRNA(Ser) + 23 L-Threonyl-tRNA(Thr) + 8 L-Tryptophanyl-tRNA(Trp) + 27 L-Valyl-tRNA(Val) + 36 L-Aspartyl-tRNA(Asp) + 34 L-Glutamyl-tRNA(Glu) → 1990 H+ + 1990 Phosphate + 995 ADP + 995 GDP + 14 tRNA(Tyr) + 31 tRNA(Ala) + 22 tRNA(Arg) + 22 tRNA(Asn) + 25 tRNA(Gln) + 30 tRNA(Gly) + 12 tRNA(His) + 24 tRNA(Ile) + 55 tRNA(Leu) + 41 tRNA(Lys) + 15 tRNA(Met) + 27 tRNA(Phe) + 22 tRNA(Pro) + 29 tRNA(Ser) + 23 tRNA(Thr) + 8 tRNA(Trp) + 27 tRNA(Val) + 36 tRNA(Asp) + 34 tRNA (Glu) + PAS_chr4_0276_peptide  (cytoplasm)

16044. r_PAS_chr4_0280_peptide_translation
   966 H2O + 483 ATP + 483 GTP + 10 L-Tyrosyl-tRNA(Tyr) + 15 L-Alanyl-tRNA(Ala) + 9 L-Arginyl-tRNA(Arg) + 9 L-Asparaginyl-tRNA(Asn) + 6 L-Cysteinyl-tRNA(Cys) + 9 L-Glutaminyl-tRNA(Gln) + 14 Glycyl-tRNA(Gly) + 5 L-Histidyl-tRNA(His) + 18 L-Isoleucyl-tRNA(Ile) + 21 L-Leucyl-tRNA(Leu) + 15 L-Lysine-tRNA (Lys) + 9 L-Methionyl-tRNA (Met) + 5 L-Phenylalanyl-tRNA(Phe) + 10 L-Prolyl-tRNA(Pro) + 18 L-Seryl-tRNA(Ser) + 16 L-Threonyl-tRNA(Thr) + 3 L-Tryptophanyl-tRNA(Trp) + 18 L-Valyl-tRNA(Val) + 11 L-Aspartyl-tRNA(Asp) + 20 L-Glutamyl-tRNA(Glu) → 966 H+ + 966 Phosphate + 483 ADP + 483 GDP + 10 tRNA(Tyr) + 15 tRNA(Ala) + 9 tRNA(Arg) + 9 tRNA(Asn) + 6 tRNA(Cys) + 9 tRNA(Gln) + 14 tRNA(Gly) + 5 tRNA(His) + 18 tRNA(Ile) + 21 tRNA(Leu) + 15 tRNA(Lys) + 9 tRNA(Met) + 5 tRNA(Phe) + 10 tRNA(Pro) + 18 tRNA(Ser) + 16 tRNA(Thr) + 3 tRNA(Trp) + 18 tRNA(Val) + 11 tRNA(Asp) + 20 tRNA (Glu) + PAS_chr4_0280_peptide  (cytoplasm)

16045. r_PAS_chr4_0283_peptide_translation
   774 H2O + 387 ATP + 387 GTP + 15 L-Tyrosyl-tRNA(Tyr) + 12 L-Alanyl-tRNA(Ala) + 9 L-Arginyl-tRNA(Arg) + 10 L-Asparaginyl-tRNA(Asn) + 6 L-Glutaminyl-tRNA(Gln) + 11 Glycyl-tRNA(Gly) + 2 L-Histidyl-tRNA(His) + 8 L-Isoleucyl-tRNA(Ile) + 15 L-Leucyl-tRNA(Leu) + 14 L-Lysine-tRNA (Lys) + 6 L-Methionyl-tRNA (Met) + 11 L-Phenylalanyl-tRNA(Phe) + 13 L-Prolyl-tRNA(Pro) + 16 L-Seryl-tRNA(Ser) + 10 L-Threonyl-tRNA(Thr) + 4 L-Tryptophanyl-tRNA(Trp) + 9 L-Valyl-tRNA(Val) + 10 L-Aspartyl-tRNA(Asp) + 12 L-Glutamyl-tRNA(Glu) → 774 H+ + 774 Phosphate + 387 ADP + 387 GDP + 15 tRNA(Tyr) + 12 tRNA(Ala) + 9 tRNA(Arg) + 10 tRNA(Asn) + 6 tRNA(Gln) + 11 tRNA(Gly) + 2 tRNA(His) + 8 tRNA(Ile) + 15 tRNA(Leu) + 14 tRNA(Lys) + 6 tRNA(Met) + 11 tRNA(Phe) + 13 tRNA(Pro) + 16 tRNA(Ser) + 10 tRNA(Thr) + 4 tRNA(Trp) + 9 tRNA(Val) + 10 tRNA(Asp) + 12 tRNA (Glu) + PAS_chr4_0283_peptide  (cytoplasm)

16046. r_PAS_chr4_0284_peptide_translation
   414 H2O + 207 ATP + 207 GTP + 2 L-Tyrosyl-tRNA(Tyr) + 12 L-Alanyl-tRNA(Ala) + L-Arginyl-tRNA(Arg) + 3 L-Asparaginyl-tRNA(Asn) + 2 L-Cysteinyl-tRNA(Cys) + 4 L-Glutaminyl-tRNA(Gln) + 4 Glycyl-tRNA(Gly) + 7 L-Isoleucyl-tRNA(Ile) + 5 L-Leucyl-tRNA(Leu) + 9 L-Lysine-tRNA (Lys) + 4 L-Methionyl-tRNA (Met) + 9 L-Phenylalanyl-tRNA(Phe) + 3 L-Prolyl-tRNA(Pro) + 6 L-Seryl-tRNA(Ser) + 6 L-Threonyl-tRNA(Thr) + L-Tryptophanyl-tRNA(Trp) + 12 L-Valyl-tRNA(Val) + 5 L-Aspartyl-tRNA(Asp) + 8 L-Glutamyl-tRNA(Glu) → 414 H+ + 414 Phosphate + 207 ADP + 207 GDP + 2 tRNA(Tyr) + 12 tRNA(Ala) + tRNA(Arg) + 3 tRNA(Asn) + 2 tRNA(Cys) + 4 tRNA(Gln) + 4 tRNA(Gly) + 7 tRNA(Ile) + 5 tRNA(Leu) + 9 tRNA(Lys) + 4 tRNA(Met) + 9 tRNA(Phe) + 3 tRNA(Pro) + 6 tRNA(Ser) + 6 tRNA(Thr) + tRNA(Trp) + 12 tRNA(Val) + 5 tRNA(Asp) + 8 tRNA (Glu) + PAS_chr4_0284_peptide  (cytoplasm)

16047. r_PAS_chr4_0285_peptide_translation
   1258 H2O + 629 ATP + 629 GTP + 6 L-Tyrosyl-tRNA(Tyr) + 28 L-Alanyl-tRNA(Ala) + 10 L-Arginyl-tRNA(Arg) + 14 L-Asparaginyl-tRNA(Asn) + 3 L-Cysteinyl-tRNA(Cys) + 8 L-Glutaminyl-tRNA(Gln) + 23 Glycyl-tRNA(Gly) + 4 L-Histidyl-tRNA(His) + 22 L-Isoleucyl-tRNA(Ile) + 36 L-Leucyl-tRNA(Leu) + 24 L-Lysine-tRNA (Lys) + 7 L-Methionyl-tRNA (Met) + 10 L-Phenylalanyl-tRNA(Phe) + 9 L-Prolyl-tRNA(Pro) + 22 L-Seryl-tRNA(Ser) + 14 L-Threonyl-tRNA(Thr) + 2 L-Tryptophanyl-tRNA(Trp) + 23 L-Valyl-tRNA(Val) + 21 L-Aspartyl-tRNA(Asp) + 28 L-Glutamyl-tRNA(Glu) → 1258 H+ + 1258 Phosphate + 629 ADP + 629 GDP + 6 tRNA(Tyr) + 28 tRNA(Ala) + 10 tRNA(Arg) + 14 tRNA(Asn) + 3 tRNA(Cys) + 8 tRNA(Gln) + 23 tRNA(Gly) + 4 tRNA(His) + 22 tRNA(Ile) + 36 tRNA(Leu) + 24 tRNA(Lys) + 7 tRNA(Met) + 10 tRNA(Phe) + 9 tRNA(Pro) + 22 tRNA(Ser) + 14 tRNA(Thr) + 2 tRNA(Trp) + 23 tRNA(Val) + 21 tRNA(Asp) + 28 tRNA (Glu) + PAS_chr4_0285_peptide  (cytoplasm)

16048. r_PAS_chr4_0287_peptide_translation
   2374 H2O + 1187 ATP + 1187 GTP + 30 L-Tyrosyl-tRNA(Tyr) + 56 L-Alanyl-tRNA(Ala) + 20 L-Arginyl-tRNA(Arg) + 20 L-Asparaginyl-tRNA(Asn) + 11 L-Cysteinyl-tRNA(Cys) + 11 L-Glutaminyl-tRNA(Gln) + 46 Glycyl-tRNA(Gly) + 10 L-Histidyl-tRNA(His) + 44 L-Isoleucyl-tRNA(Ile) + 61 L-Leucyl-tRNA(Leu) + 31 L-Lysine-tRNA (Lys) + 14 L-Methionyl-tRNA (Met) + 45 L-Phenylalanyl-tRNA(Phe) + 24 L-Prolyl-tRNA(Pro) + 51 L-Seryl-tRNA(Ser) + 25 L-Threonyl-tRNA(Thr) + 9 L-Tryptophanyl-tRNA(Trp) + 46 L-Valyl-tRNA(Val) + 16 L-Aspartyl-tRNA(Asp) + 23 L-Glutamyl-tRNA(Glu) → 2374 H+ + 2374 Phosphate + 1187 ADP + 1187 GDP + 30 tRNA(Tyr) + 56 tRNA(Ala) + 20 tRNA(Arg) + 20 tRNA(Asn) + 11 tRNA(Cys) + 11 tRNA(Gln) + 46 tRNA(Gly) + 10 tRNA(His) + 44 tRNA(Ile) + 61 tRNA(Leu) + 31 tRNA(Lys) + 14 tRNA(Met) + 45 tRNA(Phe) + 24 tRNA(Pro) + 51 tRNA(Ser) + 25 tRNA(Thr) + 9 tRNA(Trp) + 46 tRNA(Val) + 16 tRNA(Asp) + 23 tRNA (Glu) + PAS_chr4_0287_peptide  (cytoplasm)

16049. r_PAS_chr4_0294_peptide_translation
   1462 H2O + 731 ATP + 731 GTP + 6 L-Tyrosyl-tRNA(Tyr) + 41 L-Alanyl-tRNA(Ala) + 10 L-Arginyl-tRNA(Arg) + 14 L-Asparaginyl-tRNA(Asn) + 3 L-Cysteinyl-tRNA(Cys) + 12 L-Glutaminyl-tRNA(Gln) + 26 Glycyl-tRNA(Gly) + 6 L-Histidyl-tRNA(His) + 20 L-Isoleucyl-tRNA(Ile) + 41 L-Leucyl-tRNA(Leu) + 14 L-Lysine-tRNA (Lys) + 10 L-Methionyl-tRNA (Met) + 16 L-Phenylalanyl-tRNA(Phe) + 22 L-Prolyl-tRNA(Pro) + 34 L-Seryl-tRNA(Ser) + 25 L-Threonyl-tRNA(Thr) + 4 L-Tryptophanyl-tRNA(Trp) + 28 L-Valyl-tRNA(Val) + 19 L-Aspartyl-tRNA(Asp) + 14 L-Glutamyl-tRNA(Glu) → 1462 H+ + 1462 Phosphate + 731 ADP + 731 GDP + 6 tRNA(Tyr) + 41 tRNA(Ala) + 10 tRNA(Arg) + 14 tRNA(Asn) + 3 tRNA(Cys) + 12 tRNA(Gln) + 26 tRNA(Gly) + 6 tRNA(His) + 20 tRNA(Ile) + 41 tRNA(Leu) + 14 tRNA(Lys) + 10 tRNA(Met) + 16 tRNA(Phe) + 22 tRNA(Pro) + 34 tRNA(Ser) + 25 tRNA(Thr) + 4 tRNA(Trp) + 28 tRNA(Val) + 19 tRNA(Asp) + 14 tRNA (Glu) + PAS_chr4_0294_peptide  (cytoplasm)

16050. r_PAS_chr4_0300_peptide_translation
   1698 H2O + 849 ATP + 849 GTP + 6 L-Tyrosyl-tRNA(Tyr) + 39 L-Alanyl-tRNA(Ala) + 22 L-Arginyl-tRNA(Arg) + 20 L-Asparaginyl-tRNA(Asn) + 2 L-Cysteinyl-tRNA(Cys) + 20 L-Glutaminyl-tRNA(Gln) + 24 Glycyl-tRNA(Gly) + 3 L-Histidyl-tRNA(His) + 25 L-Isoleucyl-tRNA(Ile) + 47 L-Leucyl-tRNA(Leu) + 34 L-Lysine-tRNA (Lys) + 10 L-Methionyl-tRNA (Met) + 13 L-Phenylalanyl-tRNA(Phe) + 17 L-Prolyl-tRNA(Pro) + 21 L-Seryl-tRNA(Ser) + 22 L-Threonyl-tRNA(Thr) + L-Tryptophanyl-tRNA(Trp) + 29 L-Valyl-tRNA(Val) + 36 L-Aspartyl-tRNA(Asp) + 33 L-Glutamyl-tRNA(Glu) → 1698 H+ + 1698 Phosphate + 849 ADP + 849 GDP + 6 tRNA(Tyr) + 39 tRNA(Ala) + 22 tRNA(Arg) + 20 tRNA(Asn) + 2 tRNA(Cys) + 20 tRNA(Gln) + 24 tRNA(Gly) + 3 tRNA(His) + 25 tRNA(Ile) + 47 tRNA(Leu) + 34 tRNA(Lys) + 10 tRNA(Met) + 13 tRNA(Phe) + 17 tRNA(Pro) + 21 tRNA(Ser) + 22 tRNA(Thr) + tRNA(Trp) + 29 tRNA(Val) + 36 tRNA(Asp) + 33 tRNA (Glu) + PAS_chr4_0300_peptide  (cytoplasm)

16051. r_PAS_chr4_0302_peptide_translation
   5846 H2O + 2923 ATP + 2923 GTP + 36 L-Tyrosyl-tRNA(Tyr) + 96 L-Alanyl-tRNA(Ala) + 77 L-Arginyl-tRNA(Arg) + 75 L-Asparaginyl-tRNA(Asn) + 23 L-Cysteinyl-tRNA(Cys) + 51 L-Glutaminyl-tRNA(Gln) + 102 Glycyl-tRNA(Gly) + 28 L-Histidyl-tRNA(His) + 93 L-Isoleucyl-tRNA(Ile) + 147 L-Leucyl-tRNA(Leu) + 112 L-Lysine-tRNA (Lys) + 34 L-Methionyl-tRNA (Met) + 55 L-Phenylalanyl-tRNA(Phe) + 65 L-Prolyl-tRNA(Pro) + 99 L-Seryl-tRNA(Ser) + 73 L-Threonyl-tRNA(Thr) + 8 L-Tryptophanyl-tRNA(Trp) + 107 L-Valyl-tRNA(Val) + 92 L-Aspartyl-tRNA(Asp) + 88 L-Glutamyl-tRNA(Glu) → 5846 H+ + 5846 Phosphate + 2923 ADP + 2923 GDP + 36 tRNA(Tyr) + 96 tRNA(Ala) + 77 tRNA(Arg) + 75 tRNA(Asn) + 23 tRNA(Cys) + 51 tRNA(Gln) + 102 tRNA(Gly) + 28 tRNA(His) + 93 tRNA(Ile) + 147 tRNA(Leu) + 112 tRNA(Lys) + 34 tRNA(Met) + 55 tRNA(Phe) + 65 tRNA(Pro) + 99 tRNA(Ser) + 73 tRNA(Thr) + 8 tRNA(Trp) + 107 tRNA(Val) + 92 tRNA(Asp) + 88 tRNA (Glu) + PAS_chr4_0302_peptide  (cytoplasm)

16052. r_PAS_chr4_0311_peptide_translation
   1502 H2O + 751 ATP + 751 GTP + 14 L-Tyrosyl-tRNA(Tyr) + 23 L-Alanyl-tRNA(Ala) + 9 L-Arginyl-tRNA(Arg) + 20 L-Asparaginyl-tRNA(Asn) + 3 L-Cysteinyl-tRNA(Cys) + 21 L-Glutaminyl-tRNA(Gln) + 32 Glycyl-tRNA(Gly) + 5 L-Histidyl-tRNA(His) + 23 L-Isoleucyl-tRNA(Ile) + 40 L-Leucyl-tRNA(Leu) + 31 L-Lysine-tRNA (Lys) + 8 L-Methionyl-tRNA (Met) + 11 L-Phenylalanyl-tRNA(Phe) + 15 L-Prolyl-tRNA(Pro) + 22 L-Seryl-tRNA(Ser) + 28 L-Threonyl-tRNA(Thr) + 5 L-Tryptophanyl-tRNA(Trp) + 26 L-Valyl-tRNA(Val) + 18 L-Aspartyl-tRNA(Asp) + 21 L-Glutamyl-tRNA(Glu) → 1502 H+ + 1502 Phosphate + 751 ADP + 751 GDP + 14 tRNA(Tyr) + 23 tRNA(Ala) + 9 tRNA(Arg) + 20 tRNA(Asn) + 3 tRNA(Cys) + 21 tRNA(Gln) + 32 tRNA(Gly) + 5 tRNA(His) + 23 tRNA(Ile) + 40 tRNA(Leu) + 31 tRNA(Lys) + 8 tRNA(Met) + 11 tRNA(Phe) + 15 tRNA(Pro) + 22 tRNA(Ser) + 28 tRNA(Thr) + 5 tRNA(Trp) + 26 tRNA(Val) + 18 tRNA(Asp) + 21 tRNA (Glu) + PAS_chr4_0311_peptide  (cytoplasm)

16053. r_PAS_chr4_0314_peptide_translation
   2414 H2O + 1207 ATP + 1207 GTP + 18 L-Tyrosyl-tRNA(Tyr) + 40 L-Alanyl-tRNA(Ala) + 25 L-Arginyl-tRNA(Arg) + 35 L-Asparaginyl-tRNA(Asn) + 10 L-Cysteinyl-tRNA(Cys) + 21 L-Glutaminyl-tRNA(Gln) + 37 Glycyl-tRNA(Gly) + 19 L-Histidyl-tRNA(His) + 43 L-Isoleucyl-tRNA(Ile) + 60 L-Leucyl-tRNA(Leu) + 38 L-Lysine-tRNA (Lys) + 19 L-Methionyl-tRNA (Met) + 27 L-Phenylalanyl-tRNA(Phe) + 28 L-Prolyl-tRNA(Pro) + 37 L-Seryl-tRNA(Ser) + 33 L-Threonyl-tRNA(Thr) + 3 L-Tryptophanyl-tRNA(Trp) + 42 L-Valyl-tRNA(Val) + 31 L-Aspartyl-tRNA(Asp) + 37 L-Glutamyl-tRNA(Glu) → 2414 H+ + 2414 Phosphate + 1207 ADP + 1207 GDP + 18 tRNA(Tyr) + 40 tRNA(Ala) + 25 tRNA(Arg) + 35 tRNA(Asn) + 10 tRNA(Cys) + 21 tRNA(Gln) + 37 tRNA(Gly) + 19 tRNA(His) + 43 tRNA(Ile) + 60 tRNA(Leu) + 38 tRNA(Lys) + 19 tRNA(Met) + 27 tRNA(Phe) + 28 tRNA(Pro) + 37 tRNA(Ser) + 33 tRNA(Thr) + 3 tRNA(Trp) + 42 tRNA(Val) + 31 tRNA(Asp) + 37 tRNA (Glu) + PAS_chr4_0314_peptide  (cytoplasm)

16054. r_PAS_chr4_0323_peptide_translation
   1826 H2O + 913 ATP + 913 GTP + 11 L-Tyrosyl-tRNA(Tyr) + 20 L-Alanyl-tRNA(Ala) + 29 L-Arginyl-tRNA(Arg) + 20 L-Asparaginyl-tRNA(Asn) + 7 L-Cysteinyl-tRNA(Cys) + 11 L-Glutaminyl-tRNA(Gln) + 16 Glycyl-tRNA(Gly) + 11 L-Histidyl-tRNA(His) + 26 L-Isoleucyl-tRNA(Ile) + 32 L-Leucyl-tRNA(Leu) + 43 L-Lysine-tRNA (Lys) + 13 L-Methionyl-tRNA (Met) + 23 L-Phenylalanyl-tRNA(Phe) + 25 L-Prolyl-tRNA(Pro) + 41 L-Seryl-tRNA(Ser) + 22 L-Threonyl-tRNA(Thr) + 11 L-Tryptophanyl-tRNA(Trp) + 26 L-Valyl-tRNA(Val) + 33 L-Aspartyl-tRNA(Asp) + 36 L-Glutamyl-tRNA(Glu) → 1826 H+ + 1826 Phosphate + 913 ADP + 913 GDP + 11 tRNA(Tyr) + 20 tRNA(Ala) + 29 tRNA(Arg) + 20 tRNA(Asn) + 7 tRNA(Cys) + 11 tRNA(Gln) + 16 tRNA(Gly) + 11 tRNA(His) + 26 tRNA(Ile) + 32 tRNA(Leu) + 43 tRNA(Lys) + 13 tRNA(Met) + 23 tRNA(Phe) + 25 tRNA(Pro) + 41 tRNA(Ser) + 22 tRNA(Thr) + 11 tRNA(Trp) + 26 tRNA(Val) + 33 tRNA(Asp) + 36 tRNA (Glu) + PAS_chr4_0323_peptide  (cytoplasm)

16055. r_PAS_chr4_0330_peptide_translation
   1774 H2O + 887 ATP + 887 GTP + 21 L-Tyrosyl-tRNA(Tyr) + 46 L-Alanyl-tRNA(Ala) + 13 L-Arginyl-tRNA(Arg) + 18 L-Asparaginyl-tRNA(Asn) + 10 L-Glutaminyl-tRNA(Gln) + 41 Glycyl-tRNA(Gly) + 18 L-Histidyl-tRNA(His) + 24 L-Isoleucyl-tRNA(Ile) + 42 L-Leucyl-tRNA(Leu) + 25 L-Lysine-tRNA (Lys) + 3 L-Methionyl-tRNA (Met) + 24 L-Phenylalanyl-tRNA(Phe) + 23 L-Prolyl-tRNA(Pro) + 30 L-Seryl-tRNA(Ser) + 22 L-Threonyl-tRNA(Thr) + 3 L-Tryptophanyl-tRNA(Trp) + 27 L-Valyl-tRNA(Val) + 22 L-Aspartyl-tRNA(Asp) + 31 L-Glutamyl-tRNA(Glu) → 1774 H+ + 1774 Phosphate + 887 ADP + 887 GDP + 21 tRNA(Tyr) + 46 tRNA(Ala) + 13 tRNA(Arg) + 18 tRNA(Asn) + 10 tRNA(Gln) + 41 tRNA(Gly) + 18 tRNA(His) + 24 tRNA(Ile) + 42 tRNA(Leu) + 25 tRNA(Lys) + 3 tRNA(Met) + 24 tRNA(Phe) + 23 tRNA(Pro) + 30 tRNA(Ser) + 22 tRNA(Thr) + 3 tRNA(Trp) + 27 tRNA(Val) + 22 tRNA(Asp) + 31 tRNA (Glu) + PAS_chr4_0330_peptide  (cytoplasm)

16056. r_PAS_chr4_0335_peptide_translation
   1746 H2O + 873 ATP + 873 GTP + 15 L-Tyrosyl-tRNA(Tyr) + 24 L-Alanyl-tRNA(Ala) + 14 L-Arginyl-tRNA(Arg) + 28 L-Asparaginyl-tRNA(Asn) + 5 L-Cysteinyl-tRNA(Cys) + 19 L-Glutaminyl-tRNA(Gln) + 26 Glycyl-tRNA(Gly) + 13 L-Histidyl-tRNA(His) + 20 L-Isoleucyl-tRNA(Ile) + 43 L-Leucyl-tRNA(Leu) + 28 L-Lysine-tRNA (Lys) + 11 L-Methionyl-tRNA (Met) + 28 L-Phenylalanyl-tRNA(Phe) + 16 L-Prolyl-tRNA(Pro) + 34 L-Seryl-tRNA(Ser) + 17 L-Threonyl-tRNA(Thr) + 2 L-Tryptophanyl-tRNA(Trp) + 39 L-Valyl-tRNA(Val) + 20 L-Aspartyl-tRNA(Asp) + 34 L-Glutamyl-tRNA(Glu) → 1746 H+ + 1746 Phosphate + 873 ADP + 873 GDP + 15 tRNA(Tyr) + 24 tRNA(Ala) + 14 tRNA(Arg) + 28 tRNA(Asn) + 5 tRNA(Cys) + 19 tRNA(Gln) + 26 tRNA(Gly) + 13 tRNA(His) + 20 tRNA(Ile) + 43 tRNA(Leu) + 28 tRNA(Lys) + 11 tRNA(Met) + 28 tRNA(Phe) + 16 tRNA(Pro) + 34 tRNA(Ser) + 17 tRNA(Thr) + 2 tRNA(Trp) + 39 tRNA(Val) + 20 tRNA(Asp) + 34 tRNA (Glu) + PAS_chr4_0335_peptide  (cytoplasm)

16057. r_PAS_chr4_0336_peptide_translation
   1426 H2O + 713 ATP + 713 GTP + 10 L-Tyrosyl-tRNA(Tyr) + 30 L-Alanyl-tRNA(Ala) + 11 L-Arginyl-tRNA(Arg) + 19 L-Asparaginyl-tRNA(Asn) + 16 L-Glutaminyl-tRNA(Gln) + 18 Glycyl-tRNA(Gly) + 7 L-Histidyl-tRNA(His) + 18 L-Isoleucyl-tRNA(Ile) + 33 L-Leucyl-tRNA(Leu) + 27 L-Lysine-tRNA (Lys) + 3 L-Methionyl-tRNA (Met) + 22 L-Phenylalanyl-tRNA(Phe) + 18 L-Prolyl-tRNA(Pro) + 25 L-Seryl-tRNA(Ser) + 24 L-Threonyl-tRNA(Thr) + 3 L-Tryptophanyl-tRNA(Trp) + 26 L-Valyl-tRNA(Val) + 21 L-Aspartyl-tRNA(Asp) + 25 L-Glutamyl-tRNA(Glu) → 1426 H+ + 1426 Phosphate + 713 ADP + 713 GDP + 10 tRNA(Tyr) + 30 tRNA(Ala) + 11 tRNA(Arg) + 19 tRNA(Asn) + 16 tRNA(Gln) + 18 tRNA(Gly) + 7 tRNA(His) + 18 tRNA(Ile) + 33 tRNA(Leu) + 27 tRNA(Lys) + 3 tRNA(Met) + 22 tRNA(Phe) + 18 tRNA(Pro) + 25 tRNA(Ser) + 24 tRNA(Thr) + 3 tRNA(Trp) + 26 tRNA(Val) + 21 tRNA(Asp) + 25 tRNA (Glu) + PAS_chr4_0336_peptide  (cytoplasm)